# Phospholipid Biosynthesis CL(17:0cycw7/10:0(3-OH)/17:0cycw7/10:0(3-OH)) (SMP0001981, PW001967)

Organism: Escherichia coli
Category: Metabolite Pathway / Metabolic

## Summary
Phospholipids are membrane components in E. coli. The major phospholipids of E. coli are phosphatidylethanolamine, phosphatidylglycerol, and cardiolipin. All phospholipids contain sn-glycerol-3-phosphate esterified with fatty acids at the sn-1 and sn-2 positions. The reaction starts from a glycerone phosphate (dihydroxyacetone phosphate) produced in glycolysis. The glycerone phosphate is transformed into an sn-glycerol 3-phosphate (glycerol 3 phosphate) by NADPH-driven glycerol-3-phosphate dehydrogenase. sn-Glycerol 3-phosphate is transformed to a 1-acyl-sn-glycerol 3-phosphate (lysophosphatidic acid). This can be achieved by an sn-glycerol-3-phosphate acyltransferase that interacts either with a long-chain acyl-CoA or with an acyl-[acp]. The 1-acyl-sn-glycerol 3-phosphate is transformed into a 1,2-diacyl-sn-glycerol 3-phosphate (phosphatidic acid) through a 1-acylglycerol-3-phosphate O-acyltransferase. This compound is then converted into a CPD-diacylglycerol through a CTP phosphatidate cytididyltransferase. CPD-diacylglycerol can be transformed either into an L-1-phosphatidylserine or an L-1-phosphatidylglycerol-phosphate through a phosphatidylserine synthase or a phosphatidylglycerophosphate synthase, respectively. The L-1-phosphatidylserine transforms into L-1-phosphatidylethanolamine through a phosphatidylserine decarboxylase. On the other hand, L-1-phosphatidylglycerol-phosphate gets transformed into an L-1-phosphatidyl-glycerol through a phosphatidylglycerophosphatase. These 2 products combine to produce a cardiolipin and an ethanolamine. The L-1 phosphatidyl-glycerol can also interact with cardiolipin synthase resulting in a glycerol and a cardiolipin.

## Reactions and transport
1. Dihydroxyacetone phosphate + Hydrogen Ion + NADPH => NADP + Glycerol 3-phosphate; enzyme: glycerol-3-phosphate dehydrogenase (aerobic) (gpsA); EC 1.1.1.94
2. Acyl carrier protein (acpP) + Glycerol 3-phosphate => Acyl carrier protein (acpP) + LPA(18:1(9Z)/0:0); enzyme: Glycerol-3-phosphate acyltransferase (plsB)
3. LPA(18:1(9Z)/0:0) + Stearoyl-CoA => Coenzyme A + DG(19:1(9Z)/18:1(9Z)/0:0); enzyme: 1-acyl-sn-glycerol-3-phosphate acyltransferase (plsC)
4. Acyl carrier protein (acpP) + LPA(18:1(9Z)/0:0) => Acyl carrier protein (acpP) + DG(19:1(9Z)/18:1(9Z)/0:0); enzyme: 1-acyl-sn-glycerol-3-phosphate acyltransferase (plsC)
5. Octadecenoyl-CoA (N-C18:1CoA) + Glycerol 3-phosphate => Coenzyme A + LPA(18:1(9Z)/0:0); enzyme: Glycerol-3-phosphate acyltransferase (plsB)
6. 2 DG(17:0cycw7c/10:0(3-OH)/0:0) + Cytidine triphosphate + Hydrogen Ion => Pyrophosphate + 2 CDP-DG(17:0cycw7c/10:0(3-OH)); enzyme: Phosphatidate cytidylyltransferase (cdsA)
7. Glycerol 3-phosphate + 2 CDP-DG(17:0cycw7c/10:0(3-OH)) => Cytidine monophosphate + Hydrogen Ion + 2 PGP(17:0cycw7c/10:0(3-OH)); enzyme: CDP-diacylglycerol--glycerol-3-phosphate 3-phosphatidyltransferase (pgsA)
8. Water + 2 PGP(17:0cycw7c/10:0(3-OH)) => 2 PG(17:0cycw7c/10:0(3-OH)) + Phosphate; enzyme: phosphatidylglycerophosphatase (pgpB, pgpA)
9. 2 PG(17:0cycw7c/10:0(3-OH)) => Glycerol + CL(17:0cycw7c/10:0(3-OH)/17:0cycw7c/10:0(3-OH)); enzyme: cardiolipin synthase (clsB, clsA)

## Linked pathways
glycolysis and pyruvate dehydrogenase (SMP00807)

## Proteins
1-acyl-sn-glycerol-3-phosphate acyltransferase (plsC, P26647); Cardiolipin synthase (clsA, P0A6H8); Glycerol-3-phosphate dehydrogenase [NAD(P)+] (gpsA, P0A6S7); Phosphatidylglycerophosphatase A (pgpA, P18200); Putative cardiolipin synthase ybhO (clsB, P0AA84); Acyl carrier protein (acpP, P0A6A8); Glycerol-3-phosphate acyltransferase (plsB, P0A7A7); CDP-diacylglycerol--glycerol-3-phosphate 3-phosphatidyltransferase (pgsA, P0ABF8); Phosphatidate cytidylyltransferase (cdsA, P0ABG1); Phosphatidylglycerophosphatase B (pgpB, P0A924)

## Metabolites
CDP-DG(17:0cycw7c/10:0(3-OH)); CL(17:0cycw7c/10:0(3-OH)/17:0cycw7c/10:0(3-OH)); Coenzyme A; Cytidine monophosphate; Cytidine triphosphate; DG(17:0cycw7c/10:0(3-OH)/0:0); DG(19:1(9Z)/18:1(9Z)/0:0); Dihydroxyacetone phosphate; Glycerol; Glycerol 3-phosphate; Hydrogen Ion; LPA(18:1(9Z)/0:0); NADP; NADPH; Octadecenoyl-CoA (N-C18:1CoA); PG(17:0cycw7c/10:0(3-OH)); PGP(17:0cycw7c/10:0(3-OH)); Phosphate; Pyrophosphate; Stearoyl-CoA; Water

## References
PMID 26443744, PMID 8041620, PMID 9278503, PMID 16738553, PMID 10074094, PMID 6251087, PMID 6997313, PMID 1557036, PMID 2995358, PMID 2002065, PMID 9205837, PMID 3042771, PMID 7610040, PMID 3003065, PMID 8195097, PMID 9097040, PMID 2846511, PMID 8940025